Drug metabolism - other enzymes in Neisseria cinerea
Subsystem of 483.52 (emmamglass/Bacterial_Pathogens_GENRE_Database), a genome-scale metabolic model of Neisseria cinerea. It holds 5 reactions and 4 genes.
The model file names no subsystems; reactions are grouped by the subsystem or pathway that their identifiers have in BiGG, VMH, KEGG or MetaCyc, so a group may be only a fragment of its pathway.
The model names genes by KEGG entries, such as ncz:NCTC10294_01367. These are probably homologs, not this organism's own genes.

1. 6-Methylthiopurine 5'-Monophosphate Ribonucleotide:Diphosphate Phospho-D-Ribosyltransferase (rxn11766_c), EC 2.4.2.8
   6-Methylmercaptopurine + PRPP ⇌ 6-Methylthioinosine-5'-monophosphate + PPi + H+  (cytosol)
   Genes: ncz:NCTC10294_01367

2. 6-Thioinosine 5'-Monophosphate:Diphosphate Phospho-D-Ribosyltransferase (rxn11765_c), EC 2.4.2.8
   Mercaptopurine + PRPP ⇌ 6-Thioinosine 5'-monophosphate + PPi + H+  (cytosol)
   Genes: ncz:NCTC10294_01367

3. 6-thioinosine 5'-monophosphate:NAD+ oxidoreductase (rxn11768_c), EC 1.1.1.205
   6-Thioinosine 5'-monophosphate + H2O + NAD ⇌ 6-Thioxanthine 5'-monophosphate + NADH + H+  (cytosol)
   Genes: ncz:NCTC10294_00736

4. 6-Thioxanthine 5'-Monophosphate:L-Glutamine Amido-Ligase (Amp-Forming) (rxn11772_c), EC 6.3.5.2
   6-Thioxanthine 5'-monophosphate + H2O + ATP + L-Glutamine ⇌ 6-Thioguanosine monophosphate + PPi + AMP + L-Glutamate + 3 H+  (cytosol)
   Genes: ncz:NCTC10294_01787 or lsz:JCM16776_0247

5. 6-Thioguanosine Monophosphate:Diphosphate Phospho-D-Ribosyltransferase (rxn11773_c), EC 2.4.2.8
   Thioguanine + PRPP ⇌ PPi + H+ + 6-Thioguanosine monophosphate  (cytosol)
   Genes: ncz:NCTC10294_01367

Genes: ncz:NCTC10294_01787, lsz:JCM16776_0247, ncz:NCTC10294_00736, ncz:NCTC10294_01367